Glycerophospholipid Metabolism in an organism or community that the file does not name (part 2 of 2)
Subsystem of Model Exported from COBRA Toolbox (ZenglerLab/Thauera), a genome-scale metabolic model of an organism or community that the file does not name. It holds 187 reactions and 20 genes.

97. Phospholipase A2 (phosphatidylglycerol, n-C18:1) (periplasm)
   H2O + Phosphatidylglycerol (dioctadec-11-enoyl, n-C18:1) => Octadecenoate (n-C18:1) + 1-Acyl-sn-glycero-3-phosphoglycerol (n-C18:1) + H+  (periplasm)
   Genes: TMZ1T_RS07790

98. Lysophospholipase L1 (2-acylglycerophosphoglycerol, n-C18:1) (periplasm)
   H2O + 1-Acyl-sn-glycero-3-phosphoglycerol (n-C18:1) => Octadecenoate (n-C18:1) + H+ + Glycerophosphoglycerol  (periplasm)

99. Cardiolipin synthase (periplasmic, n-C12:0)
   2 Phosphatidylglycerol (didodecanoyl, n-C12:0) <=> Cardiolipin (tetradodecanoyl, n-C12:0) + Glycerol  (periplasm)
   Genes: TMZ1T_RS17625

100. Cardiolipin hydrolase (periplasm, n-C12:0)
   Cardiolipin (tetradodecanoyl, n-C12:0) + H2O => H+ + 1,2-didodecanoyl-sn-glycerol 3-phosphate + Phosphatidylglycerol (didodecanoyl, n-C12:0)  (periplasm)

101. Phospholipase A2 (phosphatidate, n-C12:0) (periplasm), EC 3.1.1.4
   H2O + 1,2-didodecanoyl-sn-glycerol 3-phosphate => 1-dodecanoyl-sn-glycerol 3-phosphate + H+ + Dodecanoate (n-C12:0)  (periplasm)
   Genes: TMZ1T_RS07790

102. Lysophospholipase L1 (2-acylglycerophosphotidate, n-C12:0) (periplasm), EC 3.1.1.5
   1-dodecanoyl-sn-glycerol 3-phosphate + H2O => H+ + Dodecanoate (n-C12:0) + Glycerol 3-phosphate  (periplasm)

103. Phospholipase A1 (phosphatidate, n-C12:0) (periplasm), EC 3.1.1.32
   H2O + 1,2-didodecanoyl-sn-glycerol 3-phosphate => Dodecanoate (n-C12:0) + 2-dodecanoyl-sn-glycerol 3-phosphate  (periplasm)
   Genes: TMZ1T_RS07790

104. Phospholipase A1 (phosphatidylglycerol, n-C12:0) (periplasm)
   H2O + Phosphatidylglycerol (didodecanoyl, n-C12:0) => H+ + 2-Acyl-sn-glycero-3-phosphoglycerol (n-C12:0) + Dodecanoate (n-C12:0)  (periplasm)
   Genes: TMZ1T_RS07790

105. Phospholipase A2 (phosphatidylglycerol, n-C12:0) (periplasm)
   H2O + Phosphatidylglycerol (didodecanoyl, n-C12:0) => H+ + Dodecanoate (n-C12:0) + 1-Acyl-sn-glycero-3-phosphoglycerol (n-C12:0)  (periplasm)
   Genes: TMZ1T_RS07790

106. Lysophospholipase L1 (2-acylglycerophosphoglycerol, n-C12:0) (periplasm)
   H2O + 1-Acyl-sn-glycero-3-phosphoglycerol (n-C12:0) => H+ + Glycerophosphoglycerol + Dodecanoate (n-C12:0)  (periplasm)

107. Cardiolipin synthase (periplasmic, n-C16:0)
   2 Phosphatidylglycerol (dihexadecanoyl, n-C16:0) <=> Glycerol + Cardiolipin (tetrahexadecanoyl, n-C16:0)  (periplasm)
   Genes: TMZ1T_RS17625

108. Cardiolipin hydrolase (periplasm, n-C16:0)
   H2O + Cardiolipin (tetrahexadecanoyl, n-C16:0) => H+ + Phosphatidylglycerol (dihexadecanoyl, n-C16:0) + 1,2-dihexadecanoyl-sn-glycerol 3-phosphate  (periplasm)

109. Phospholipase A2 (phosphatidate, n-C16:0) (periplasm), EC 3.1.1.4
   H2O + 1,2-dihexadecanoyl-sn-glycerol 3-phosphate => Hexadecanoate (n-C16:0) + H+ + 1-hexadecanoyl-sn-glycerol 3-phosphate  (periplasm)
   Genes: TMZ1T_RS07790

110. Lysophospholipase L1 (2-acylglycerophosphotidate, n-C16:0) (periplasm), EC 3.1.1.5
   H2O + 1-hexadecanoyl-sn-glycerol 3-phosphate => Hexadecanoate (n-C16:0) + H+ + Glycerol 3-phosphate  (periplasm)

111. Phospholipase A1 (phosphatidate, n-C16:0) (periplasm), EC 3.1.1.32
   H2O + 1,2-dihexadecanoyl-sn-glycerol 3-phosphate => Hexadecanoate (n-C16:0) + 2-hexadecanoyl-sn-glycerol 3-phosphate  (periplasm)

112. Phospholipase A2 (phosphatidylglycerol, n-C16:0) (periplasm)
   H2O + Phosphatidylglycerol (dihexadecanoyl, n-C16:0) => Hexadecanoate (n-C16:0) + H+ + 1-Acyl-sn-glycero-3-phosphoglycerol (n-C16:0)  (periplasm)
   Genes: TMZ1T_RS07790

113. Lysophospholipase L1 (2-acylglycerophosphoglycerol, n-C16:0) (periplasm)
   H2O + 1-Acyl-sn-glycero-3-phosphoglycerol (n-C16:0) => Hexadecanoate (n-C16:0) + H+ + Glycerophosphoglycerol  (periplasm)

114. Phospholipase A1 (phosphatidylglycerol, n-C16:0) (periplasm)
   H2O + Phosphatidylglycerol (dihexadecanoyl, n-C16:0) => Hexadecanoate (n-C16:0) + H+ + 2-Acyl-sn-glycero-3-phosphoglycerol (n-C16:0)  (periplasm)
   Genes: TMZ1T_RS07790

115. Cardiolipin synthase (periplasmic, n-C16:1)
   2 Phosphatidylglycerol (dihexadec-9-enoyl, n-C16:1) <=> Cardiolipin (tetrahexadec-9-enoyl, n-C16:1) + Glycerol  (periplasm)
   Genes: TMZ1T_RS17625

116. Cardiolipin hydrolase (periplasm, n-C16:1)
   Cardiolipin (tetrahexadec-9-enoyl, n-C16:1) + H2O => H+ + 1,2-dihexadec-9-enoyl-sn-glycerol 3-phosphate + Phosphatidylglycerol (dihexadec-9-enoyl, n-C16:1)  (periplasm)

117. Phospholipase A2 (phosphatidate, n-C16:1) (periplasm)
   H2O + 1,2-dihexadec-9-enoyl-sn-glycerol 3-phosphate => H+ + 1-hexadec-9-enoyl-sn-glycerol 3-phosphate + Hexadecenoate (n-C16:1)  (periplasm)
   Genes: TMZ1T_RS07790

118. Lysophospholipase L1 (2-acylglycerophosphotidate, n-C16:1) (periplasm)
   H2O + 1-hexadec-9-enoyl-sn-glycerol 3-phosphate => H+ + Glycerol 3-phosphate + Hexadecenoate (n-C16:1)  (periplasm)

119. Phospholipase A1 (phosphatidate, n-C16:1) (periplasm)
   H2O + 1,2-dihexadec-9-enoyl-sn-glycerol 3-phosphate => 2-hexadec-9-enoyl-sn-glycerol 3-phosphate + Hexadecenoate (n-C16:1)  (periplasm)
   Genes: TMZ1T_RS07790

120. Phospholipase A1 (phosphatidylglycerol, n-C16:1) (periplasm)
   H2O + Phosphatidylglycerol (dihexadec-9-enoyl, n-C16:1) => H+ + 2-Acyl-sn-glycero-3-phosphoglycerol (n-C16:1) + Hexadecenoate (n-C16:1)  (periplasm)
   Genes: TMZ1T_RS07790

121. Phospholipase A2 (phosphatidylglycerol, n-C16:1) (periplasm)
   H2O + Phosphatidylglycerol (dihexadec-9-enoyl, n-C16:1) => H+ + 1-Acyl-sn-glycero-3-phosphoglycerol (n-C16:1) + Hexadecenoate (n-C16:1)  (periplasm)
   Genes: TMZ1T_RS07790

122. Lysophospholipase L1 (2-acylglycerophosphoglycerol, n-C16:1) (periplasm)
   H2O + 1-Acyl-sn-glycero-3-phosphoglycerol (n-C16:1) => H+ + Glycerophosphoglycerol + Hexadecenoate (n-C16:1)  (periplasm)

123. Cardiolipin synthase (periplasmic, n-C14:1)
   2 Phosphatidylglycerol (ditetradec-7-enoyl, n-C14:1) <=> Cardiolipin (tetratetradec-7-enoyl, n-C14:1) + Glycerol  (periplasm)
   Genes: TMZ1T_RS17625

124. Cardiolipin hydrolase (periplasm, n-C14:1)
   H2O + Cardiolipin (tetratetradec-7-enoyl, n-C14:1) => H+ + Phosphatidylglycerol (ditetradec-7-enoyl, n-C14:1) + 1,2-ditetradec-7-enoyl-sn-glycerol 3-phosphate  (periplasm)

125. Phospholipase A2 (phosphatidate, n-C14:1) (periplasm), EC 3.1.1.4
   H2O + 1,2-ditetradec-7-enoyl-sn-glycerol 3-phosphate => H+ + Tetradecenoate (n-C14:1) + 1-tetradec-7-enoyl-sn-glycerol 3-phosphate  (periplasm)
   Genes: TMZ1T_RS07790

126. Lysophospholipase L1 (2-acylglycerophosphotidate, n-C14:1) (periplasm), EC 3.1.1.5
   H2O + 1-tetradec-7-enoyl-sn-glycerol 3-phosphate => H+ + Tetradecenoate (n-C14:1) + Glycerol 3-phosphate  (periplasm)

127. Phospholipase A1 (phosphatidate, n-C14:1) (periplasm), EC 3.1.1.32
   H2O + 1,2-ditetradec-7-enoyl-sn-glycerol 3-phosphate => 2-tetradec-7-enoyl-sn-glycerol 3-phosphate + Tetradecenoate (n-C14:1)  (periplasm)
   Genes: TMZ1T_RS07790

128. Phospholipase A1 (phosphatidylglycerol, n-C14:1) (periplasm)
   H2O + Phosphatidylglycerol (ditetradec-7-enoyl, n-C14:1) => H+ + Tetradecenoate (n-C14:1) + 2-Acyl-sn-glycero-3-phosphoglycerol (n-C14:1)  (periplasm)
   Genes: TMZ1T_RS07790

129. Phospholipase A2 (phosphatidylglycerol, n-C14:1) (periplasm)
   H2O + Phosphatidylglycerol (ditetradec-7-enoyl, n-C14:1) => H+ + Tetradecenoate (n-C14:1) + 1-Acyl-sn-glycero-3-phosphoglycerol (n-C14:1)  (periplasm)
   Genes: TMZ1T_RS07790

130. Lysophospholipase L1 (2-acylglycerophosphoglycerol, n-C14:1) (periplasm)
   H2O + 1-Acyl-sn-glycero-3-phosphoglycerol (n-C14:1) => H+ + Tetradecenoate (n-C14:1) + Glycerophosphoglycerol  (periplasm)

131. Phosphatidylglycerol phosphate phosphatase (periplasm, n-C14:1)
   H2O + Phosphatidylglycerophosphate (ditetradec-7-enoyl, n-C14:1) => Phosphatidylglycerol (ditetradec-7-enoyl, n-C14:1) + Phosphate  (periplasm)
   Genes: TMZ1T_RS03470

132. Phosphatidylglycerol phosphate phosphatase (periplasm, n-C16:0), EC 3.1.3.27
   H2O + Phosphatidylglycerophosphate (dihexadecanoyl, n-C16:0) => Phosphatidylglycerol (dihexadecanoyl, n-C16:0) + Phosphate  (periplasm)
   Genes: TMZ1T_RS03470

133. Phosphatidylglycerol phosphate phosphatase (periplasm, n-C18:0), EC 3.1.3.27
   H2O + Phosphatidylglycerophosphate (dioctadecanoyl, n-C18:0) => Phosphatidylglycerol (dioctadecanoyl, n-C18:0) + Phosphate  (periplasm)
   Genes: TMZ1T_RS03470

134. Phospholipase A1 (phosphatidylethanolamine, n-C18:0) (periplasm), EC 3.1.1.32
   H2O + Phosphatidylethanolamine (dioctadecanoyl, n-C18:0) => H+ + Octadecanoate (n-C18:0) + 2-Acyl-sn-glycero-3-phosphoethanolamine (n-C18:0)  (periplasm)
   Genes: TMZ1T_RS07790

135. Glycerophosphodiester phosphodiesterase (Glycerophosphoserine), EC 3.1.4.46
   Glycerophosphoserine + H2O => H+ + Glycerol 3-phosphate + L-Serine  (unknownCompartment1)
   Genes: TMZ1T_RS08410

136. Phospholipase A2 (phosphatidylethanolamine, n-C14:0) (periplasm)
   Phosphatidylethanolamine (ditetradecanoyl, n-C14:0) + H2O => H+ + Tetradecanoate (n-C14:0) + 1-Acyl-sn-glycero-3-phosphoethanolamine (n-C14:0)  (periplasm)
   Genes: TMZ1T_RS07790

137. Lysophospholipase L1 (2-acylglycerophosphoethanolamine, n-C14:0) (periplasm)
   H2O + 1-Acyl-sn-glycero-3-phosphoethanolamine (n-C14:0) => H+ + Sn-Glycero-3-phosphoethanolamine + Tetradecanoate (n-C14:0)  (periplasm)

138. Phospholipase A2 (phosphatidylethanolamine, n-C16:0) (periplasm)
   H2O + Phosphatidylethanolamine (dihexadecanoyl, n-C16:0) => Hexadecanoate (n-C16:0) + H+ + 1-Acyl-sn-glycero-3-phosphoethanolamine (n-C16:0)  (periplasm)
   Genes: TMZ1T_RS07790

139. Lysophospholipase L1 (2-acylglycerophosphoethanolamine, n-C16:0) (periplasm)
   H2O + 1-Acyl-sn-glycero-3-phosphoethanolamine (n-C16:0) => Hexadecanoate (n-C16:0) + H+ + Sn-Glycero-3-phosphoethanolamine  (periplasm)

140. Phospholipase A2 (phosphatidylethanolamine, n-C14:1) (periplasm)
   H2O + Phosphatidylethanolamine (ditetradec-7-enoyl, n-C14:1) => H+ + Tetradecenoate (n-C14:1) + 1-Acyl-sn-glycero-3-phosphoethanolamine (n-C14:1)  (periplasm)
   Genes: TMZ1T_RS07790

141. Lysophospholipase L1 (2-acylglycerophosphoethanolamine, n-C14:1) (periplasm)
   H2O + 1-Acyl-sn-glycero-3-phosphoethanolamine (n-C14:1) => H+ + Sn-Glycero-3-phosphoethanolamine + Tetradecenoate (n-C14:1)  (periplasm)

142. Phospholipase A2 (phosphatidylethanolamine, n-C18:1) (periplasm)
   H2O + Phosphatidylethanolamine (dioctadec-11-enoyl, n-C18:1) => Octadecenoate (n-C18:1) + H+ + 1-Acyl-sn-glycero-3-phosphoethanolamine (n-C18:1)  (periplasm)
   Genes: TMZ1T_RS07790

143. Lysophospholipase L1 (2-acylglycerophosphoethanolamine, n-C18:1) (periplasm)
   H2O + 1-Acyl-sn-glycero-3-phosphoethanolamine (n-C18:1) => Octadecenoate (n-C18:1) + H+ + Sn-Glycero-3-phosphoethanolamine  (periplasm)

144. Phosphatidylglycerol phosphate phosphatase (periplasm, n-C14:0), EC 3.1.3.27
   H2O + Phosphatidylglycerophosphate (didodecanoyl, n-C12:0) => Phosphatidylglycerol (didodecanoyl, n-C12:0) + Phosphate  (periplasm)
   Genes: TMZ1T_RS03470

145. Phosphatidylglycerol phosphate phosphatase (periplasm, n-C18:1), EC 3.1.3.27
   H2O + Phosphatidylglycerophosphate (dioctadec-11-enoyl, n-C18:1) => Phosphatidylglycerol (dioctadec-11-enoyl, n-C18:1) + Phosphate  (periplasm)
   Genes: TMZ1T_RS03470

146. Diacylglycerol kinase (n-C16:1)
   ATP + 1,2-Diacyl-sn-glycerol (dihexadec-9-enoyl, n-C16:1) => H+ + ADP + 1,2-dihexadec-9-enoyl-sn-glycerol 3-phosphate  (unknownCompartment1)
   Genes: TMZ1T_RS18355 or TMZ1T_RS08900

147. Phospholipase A1 (phosphatidylethanolamine, n-C14:1) (periplasm)
   H2O + Phosphatidylethanolamine (ditetradec-7-enoyl, n-C14:1) => H+ + 2-Acyl-sn-glycero-3-phosphoethanolamine (n-C14:1) + Tetradecenoate (n-C14:1)  (periplasm)
   Genes: TMZ1T_RS07790

148. Phosphatidylglycerol phosphate phosphatase (periplasm, n-C16:1), EC 3.1.3.27
   H2O + Phosphatidylglycerophosphate (dihexadec-9-enoyl, n-C16:1) => Phosphatidylglycerol (dihexadec-9-enoyl, n-C16:1) + Phosphate  (periplasm)
   Genes: TMZ1T_RS03470

149. Diacylglycerol kinase (n-C18:1)
   ATP + 1,2-Diacyl-sn-glycerol (dioctadec-11-enoyl, n-C18:1) => H+ + 1,2-dioctadec-11-enoyl-sn-glycerol 3-phosphate + ADP  (unknownCompartment1)
   Genes: TMZ1T_RS18355 or TMZ1T_RS08900

150. Phospholipase A2 (phosphatidylethanolamine, n-C12:0) (periplasm)
   H2O + Phosphatidylethanolamine (didodecanoyl, n-C12:0) => H+ + 1-Acyl-sn-glycero-3-phosphoethanolamine (n-C12:0) + Dodecanoate (n-C12:0)  (periplasm)
   Genes: TMZ1T_RS07790

151. Lysophospholipase L1 (2-acylglycerophosphoethanolamine, n-C12:0) (periplasm)
   H2O + 1-Acyl-sn-glycero-3-phosphoethanolamine (n-C12:0) => H+ + Sn-Glycero-3-phosphoethanolamine + Dodecanoate (n-C12:0)  (periplasm)

152. Phospholipase A2 (phosphatidylethanolamine, n-C16:1) (periplasm)
   H2O + Phosphatidylethanolamine (dihexadec-9enoyl, n-C16:1) => H+ + 1-Acyl-sn-glycero-3-phosphoethanolamine (n-C16:1) + Hexadecenoate (n-C16:1)  (periplasm)
   Genes: TMZ1T_RS07790

153. Lysophospholipase L1 (2-acylglycerophosphoethanolamine, n-C16:1) (periplasm)
   H2O + 1-Acyl-sn-glycero-3-phosphoethanolamine (n-C16:1) => H+ + Sn-Glycero-3-phosphoethanolamine + Hexadecenoate (n-C16:1)  (periplasm)

154. Phospholipase A2 (phosphatidylethanolamine, n-C18:0) (periplasm)
   H2O + Phosphatidylethanolamine (dioctadecanoyl, n-C18:0) => H+ + Octadecanoate (n-C18:0) + 1-Acyl-sn-glycero-3-phosphoethanolamine (n-C18:0)  (periplasm)
   Genes: TMZ1T_RS07790

155. Lysophospholipase L1 (2-acylglycerophosphoethanolamine, n-C18:0) (periplasm)
   H2O + 1-Acyl-sn-glycero-3-phosphoethanolamine (n-C18:0) => H+ + Sn-Glycero-3-phosphoethanolamine + Octadecanoate (n-C18:0)  (periplasm)

156. Acyl-(acyl carrier protein):phosphate acyltransferase (C14:1)
   H+ + Cis-tetradec-7-enoyl-[acyl-carrier protein] (n-C14:1) + Phosphate => Tetradecanoyl-phosphate (n-C14:1) + Acyl carrier protein  (unknownCompartment1)
   Genes: TMZ1T_RS11515 and TMZ1T_RS11535

157. Acylphosphatase (C14:1)
   Tetradecanoyl-phosphate (n-C14:1) + H2O => 2 H+ + Phosphate + Tetradecenoate (n-C14:1)  (unknownCompartment1)
   Genes: TMZ1T_RS07805

158. 2-acyl-glycerophospho-glycerol acyltransferase (n-C14:1)
   ATP + 2-Acyl-sn-glycero-3-phosphoglycerol (n-C14:1) + Tetradecenoate (n-C14:1) => Diphosphate + Phosphatidylglycerol (ditetradec-7-enoyl, n-C14:1) + AMP  (unknownCompartment1)
   Genes: TMZ1T_RS17305 or TMZ1T_RS01955

159. 2-acyl-glycerophospho-ethanolamine acyltransferase (n-C14:1)
   ATP + Tetradecenoate (n-C14:1) + 2-Acyl-sn-glycero-3-phosphoethanolamine (n-C14:1) => Phosphatidylethanolamine (ditetradec-7-enoyl, n-C14:1) + Diphosphate + AMP  (unknownCompartment1)
   Genes: TMZ1T_RS17305 or TMZ1T_RS01955

160. Acyl-(acyl carrier protein):phosphate acyltransferase (C16:1)
   H+ + Cis-hexadec-9-enoyl-[acyl-carrier protein] (n-C16:1) + Phosphate => Hexadecanoyl-phosphate (n-C16:1) + Acyl carrier protein  (unknownCompartment1)
   Genes: TMZ1T_RS11515 and TMZ1T_RS11535

161. Acylphosphatase (C16:1)
   Hexadecanoyl-phosphate (n-C16:1) + H2O => 2 H+ + Hexadecenoate (n-C16:1) + Phosphate  (unknownCompartment1)
   Genes: TMZ1T_RS07805

162. 2-acyl-glycerophospho-glycerol acyltransferase (n-C16:1)
   Hexadecenoate (n-C16:1) + ATP + 2-Acyl-sn-glycero-3-phosphoglycerol (n-C16:1) => Phosphatidylglycerol (dihexadec-9-enoyl, n-C16:1) + Diphosphate + AMP  (unknownCompartment1)
   Genes: TMZ1T_RS17305 or TMZ1T_RS01955

163. 2-acyl-glycerophospho-ethanolamine acyltransferase (n-C16:1)
   Hexadecenoate (n-C16:1) + ATP + 2-Acyl-sn-glycero-3-phosphoethanolamine (n-C16:1) => Diphosphate + Phosphatidylethanolamine (dihexadec-9enoyl, n-C16:1) + AMP  (unknownCompartment1)
   Genes: TMZ1T_RS17305 or TMZ1T_RS01955

164. Acyl-(acyl carrier protein):phosphate acyltransferase (C18:0)
   H+ + Phosphate + Octadecanoyl-ACP (n-C18:0ACP) => Octadecanoyl-phosphate (n-C18:0) + Acyl carrier protein  (unknownCompartment1)
   Genes: TMZ1T_RS11515 and TMZ1T_RS11535

165. Acylphosphatase (C18:0)
   H2O + Octadecanoyl-phosphate (n-C18:0) => 2 H+ + Octadecanoate (n-C18:0) + Phosphate  (unknownCompartment1)
   Genes: TMZ1T_RS07805

166. 2-acyl-glycerophospho-glycerol acyltransferase (n-C18:0)
   Octadecanoate (n-C18:0) + 2-Acyl-sn-glycero-3-phosphoglycerol (n-C18:0) + ATP => Diphosphate + Phosphatidylglycerol (dioctadecanoyl, n-C18:0) + AMP  (unknownCompartment1)
   Genes: TMZ1T_RS17305 or TMZ1T_RS01955

167. 2-acyl-glycerophospho-ethanolamine acyltransferase (n-C18:0), EC 2.3.1.40
   Octadecanoate (n-C18:0) + ATP + 2-Acyl-sn-glycero-3-phosphoethanolamine (n-C18:0) => Diphosphate + Phosphatidylethanolamine (dioctadecanoyl, n-C18:0) + AMP  (unknownCompartment1)
   Genes: TMZ1T_RS17305 or TMZ1T_RS01955

168. Acyl-(acyl carrier protein):phosphate acyltransferase (C12:0)
   H+ + Phosphate + Dodecanoyl-ACP (n-C12:0ACP) => Dodecanoly-phosphate (n-C12:0) + Acyl carrier protein  (unknownCompartment1)
   Genes: TMZ1T_RS11535 or (TMZ1T_RS11515 and TMZ1T_RS11535)

169. Acylphosphatase (C12:0)
   Dodecanoly-phosphate (n-C12:0) + H2O => 2 H+ + Phosphate + Dodecanoate (n-C12:0)  (unknownCompartment1)
   Genes: TMZ1T_RS07805

170. 2-acyl-glycerophospho-ethanolamine acyltransferase (n-C12:0)
   2-Acyl-sn-glycero-3-phosphoethanolamine (n-C12:0) + ATP + Dodecanoate (n-C12:0) => Phosphatidylethanolamine (didodecanoyl, n-C12:0) + Diphosphate + AMP  (unknownCompartment1)
   Genes: TMZ1T_RS17305 or TMZ1T_RS01955

171. 2-acyl-glycerophospho-glycerol acyltransferase (n-C12:0)
   2-Acyl-sn-glycero-3-phosphoglycerol (n-C12:0) + ATP + Dodecanoate (n-C12:0) => Phosphatidylglycerol (didodecanoyl, n-C12:0) + Diphosphate + AMP  (unknownCompartment1)
   Genes: TMZ1T_RS17305 or TMZ1T_RS01955

172. Acyl-(acyl carrier protein):phosphate acyltransferase (C16:0)
   H+ + Phosphate + Palmitoyl-ACP (n-C16:0ACP) => Hexadecanoyl-phosphate (n-C16:0) + Acyl carrier protein  (unknownCompartment1)
   Genes: TMZ1T_RS11535 or (TMZ1T_RS11515 and TMZ1T_RS11535)

173. Acylphosphatase (C16:0)
   Hexadecanoyl-phosphate (n-C16:0) + H2O => 2 H+ + Phosphate + Hexadecanoate (n-C16:0)  (unknownCompartment1)
   Genes: TMZ1T_RS07805

174. 2-acyl-glycerophospho-ethanolamine acyltransferase (n-C16:0), EC 2.3.1.40
   ATP + 2-Acyl-sn-glycero-3-phosphoethanolamine (n-C16:0) + Hexadecanoate (n-C16:0) => Diphosphate + Phosphatidylethanolamine (dihexadecanoyl, n-C16:0) + AMP  (unknownCompartment1)
   Genes: TMZ1T_RS17305 or TMZ1T_RS01955

175. 2-acyl-glycerophospho-glycerol acyltransferase (n-C16:0)
   ATP + 2-Acyl-sn-glycero-3-phosphoglycerol (n-C16:0) + Hexadecanoate (n-C16:0) => Diphosphate + Phosphatidylglycerol (dihexadecanoyl, n-C16:0) + AMP  (unknownCompartment1)
   Genes: TMZ1T_RS17305 or TMZ1T_RS01955

176. Acyl-(acyl carrier protein):phosphate acyltransferase (C18:1)
   H+ + Phosphate + Cis-octadec-11-enoyl-[acyl-carrier protein] (n-C18:1) => Octadecanoyl-phosphate (n-C18:1) + Acyl carrier protein  (unknownCompartment1)
   Genes: TMZ1T_RS11535 or (TMZ1T_RS11515 and TMZ1T_RS11535)

177. Acylphosphatase (C18:1)
   H2O + Octadecanoyl-phosphate (n-C18:1) => 2 H+ + Octadecenoate (n-C18:1) + Phosphate  (unknownCompartment1)
   Genes: TMZ1T_RS07805

178. 2-acyl-glycerophospho-glycerol acyltransferase (n-C18:1)
   Octadecenoate (n-C18:1) + ATP + 2-Acyl-sn-glycero-3-phosphoglycerol (n-C18:1) => Diphosphate + Phosphatidylglycerol (dioctadec-11-enoyl, n-C18:1) + AMP  (unknownCompartment1)
   Genes: TMZ1T_RS17305 or TMZ1T_RS01955

179. 2-acyl-glycerophospho-ethanolamine acyltransferase (n-C18:1)
   Octadecenoate (n-C18:1) + ATP + 2-Acyl-sn-glycero-3-phosphoethanolamine (n-C18:1) => Phosphatidylethanolamine (dioctadec-11-enoyl, n-C18:1) + Diphosphate + AMP  (unknownCompartment1)
   Genes: TMZ1T_RS17305 or TMZ1T_RS01955

180. Acyl-(acyl carrier protein):phosphate acyltransferase (C14:0)
   H+ + Phosphate + Myristoyl-ACP (n-C14:0ACP) => Tetradecanoyl-phosphate (n-C14:0) + Acyl carrier protein  (unknownCompartment1)
   Genes: TMZ1T_RS11515 and TMZ1T_RS11535

181. Acylphosphatase (C14:0)
   Tetradecanoyl-phosphate (n-C14:0) + H2O => 2 H+ + Phosphate + Tetradecanoate (n-C14:0)  (unknownCompartment1)
   Genes: TMZ1T_RS07805

182. 2-acyl-glycerophospho-glycerol acyltransferase (n-C14:0)
   ATP + Tetradecanoate (n-C14:0) + 2-Acyl-sn-glycero-3-phosphoglycerol (n-C14:0) => Diphosphate + Phosphatidylglycerol (ditetradecanoyl, n-C14:0) + AMP  (unknownCompartment1)
   Genes: TMZ1T_RS17305 or TMZ1T_RS01955

183. 2-acyl-glycerophospho-ethanolamine acyltransferase (n-C14:0)
   2-Acyl-sn-glycero-3-phosphoethanolamine (n-C14:0) + ATP + Tetradecanoate (n-C14:0) => Diphosphate + Phosphatidylethanolamine (ditetradecanoyl, n-C14:0) + AMP  (unknownCompartment1)
   Genes: TMZ1T_RS17305 or TMZ1T_RS01955

184. D-Glyceraldehyde dehydrogenase, EC 1.2.1.3
   D-Glyceraldehyde + NAD+ + H2O <=> 2 H+ + (R)-Glycerate + NADH  (unknownCompartment1)
   Genes: TMZ1T_RS14245 or TMZ1T_RS13680

185. Lysophospholipase L2 (2-acylglycerophosphoethanolamine, n-C14:1)
   H2O + 2-Acyl-sn-glycero-3-phosphoethanolamine (n-C14:1) => H+ + Sn-Glycero-3-phosphoethanolamine + Tetradecenoate (n-C14:1)  (unknownCompartment1)

186. Glycerophosphodiester phosphodiesterase (Glycerophosphoethanolamine), EC 3.1.4.2, 3.1.4.46
   Sn-Glycero-3-phosphoethanolamine + H2O => H+ + Glycerol 3-phosphate + Ethanolamine  (unknownCompartment1)
   Genes: TMZ1T_RS08410

187. CDDCP
   Nitrite + 2 Ferrocytochrome c => H2O + Nitric oxide + 2 Ferricytochrome c  (unknownCompartment1)
   Genes: TMZ1T_RS12485